One subsystem of AGORA2 Terrisporobacter nov ERR2221319, a genome-scale metabolic model of Terrisporobacter nov ERR2221319, version 2.01: 10 reactions and 7 genes.

- Maltose + maltotriose => D-glucose + Maltotetraose in the cytosol. Amylomaltase (maltotriose) (EC 2.4.1.25), encoded by ERR2221319.contigs.RAST.CDS.977.
- Water + alpha-Methyl-D-glucoside <=> D-glucose + methanol in the cytosol. beta-glucosidase (methyl-alpha-D-glucoside) (EC 3.2.1.21), encoded by ERR2221319.contigs.RAST.CDS.1012 or ERR2221319.contigs.RAST.CDS.796.
- Water + beta-Methylglucoside <=> D-glucose + methanol in the cytosol. beta-glucosidase (EC 3.2.1.21), encoded by ERR2221319.contigs.RAST.CDS.796 or ERR2221319.contigs.RAST.CDS.1012.
- Maltose + Maltotetraose => D-glucose + maltopentaose in the cytosol. Amylomaltase (maltotetraose) (EC 2.4.1.25), encoded by ERR2221319.contigs.RAST.CDS.977.
- Maltose + maltopentaose => D-glucose + Maltohexaose in the cytosol. Amylomaltase (maltopentaose) (EC 2.4.1.25), encoded by ERR2221319.contigs.RAST.CDS.977.
- Maltose + Maltohexaose => D-glucose + maltoheptaose in the cytosol. Amylomaltase (maltohexaose) (EC 2.4.1.25), encoded by ERR2221319.contigs.RAST.CDS.977.
- cellobiose + Water => 2 D-glucose in the cytosol. 1,4-beta-D-Glucan glucohydrolase (EC 3.2.1.21), encoded by ERR2221319.contigs.RAST.CDS.1012 or ERR2221319.contigs.RAST.CDS.796.
- ADP alpha-D-glucoside(2-) => ADP + Glycogen + proton in the cytosol. glycogen synthase (ADPGlc) (EC 2.4.1.21), encoded by ERR2221319.contigs.RAST.CDS.2996.
- Glycogen + hydrogenphosphate => D-Glucose 1-phosphate in the cytosol. glycogen phosphorylase, encoded by ERR2221319.contigs.RAST.CDS.2995 or ERR2221319.contigs.RAST.CDS.981.
- Water + Maltose 6-phosphate => D-Glucose 6-phosphate + D-glucose in the cytosol. maltose-6-phosphate hydrolase (EC 3.2.1.122), encoded by ERR2221319.contigs.RAST.CDS.1711.

Genes: ERR2221319.contigs.RAST.CDS.977, ERR2221319.contigs.RAST.CDS.1012, ERR2221319.contigs.RAST.CDS.796, ERR2221319.contigs.RAST.CDS.2995, ERR2221319.contigs.RAST.CDS.981, ERR2221319.contigs.RAST.CDS.2996, ERR2221319.contigs.RAST.CDS.1711

Subsystem: Starch and sucrose metabolism